Aminosugar metabolism in Escherichia coli P0304777 10
Subsystem of AGORA2 Escherichia coli P0304777 10, a genome-scale metabolic model of Escherichia coli P0304777 10, version 2.01. It holds 13 reactions and 14 genes.

reaction | equation | compartment | EC | gene rule | PMID
N-Acetylneuraminate lyase | N-acetylneuraminate -> N-acetyl-D-mannosamine + Pyruvate | cytosol | 4.1.3.3 | ECP030477710_RS19710 | -
N-Acetyl-D-Mannosamine Kinase | N-acetyl-D-mannosamine + ATP -> N-acetyl-D-mannosamine 6-phosphate(2-) + ADP + H+ | cytosol | 2.7.1.60 | ECP030477710_RS19695 | -
N-acetylmannosamine 6-phosphate epimerase | N-acetyl-D-mannosamine 6-phosphate(2-) <-> N-acetyl-D-glucosamine 6-phosphate(2-) | cytosol | 5.1.3.9 | ECP030477710_RS19700 | -
N-Acetylglucosamine-6-Phosphate Deacetylase | N-acetyl-D-glucosamine 6-phosphate(2-) + H2O -> Acetate + D-Glucosamine 6-phosphate | cytosol | 3.5.1.25 | ECP030477710_RS05280 | -
Glucosamine-6-Phosphate Deaminase | D-Glucosamine 6-phosphate + H2O -> D-Fructose 6-phosphate + Ammonium | cytosol | 3.5.99.6 | ECP030477710_RS05285 | -
Glutamine-Fructose-6-Phosphate Transaminase | D-Fructose 6-phosphate + L-glutamine -> D-Glucosamine 6-phosphate + L-glutamate | cytosol | 2.6.1.16 | 1116171.3.4428.peg | -
UDP-N-acetyl-D-glucosamine 2-epimerase (Hydrolysis) | H2O + UDP-N-acetyl-alpha-D-glucosamine(2-) <-> N-acetyl-D-mannosamine + H+ + UDP | cytosol | 3.2.1.183, 5.1.3.14, 5.1.3.7 | ECP030477710_RS22570 | -
UDP-N-Acetylglucosamine Diphosphorylase | N-Acetyl-D-glucosamine 1-phosphate + H+ + UTP -> Diphosphate + UDP-N-acetyl-alpha-D-glucosamine(2-) | cytosol | 2.7.7.23 | 1116171.3.4429_5_4.peg | -
UDP-N-acetylglucosamine 2-epimerase | UDP-N-acetyl-alpha-D-glucosamine(2-) <-> UDP-N-acetyl-D-mannosamine | cytosol | 5.1.3.14 | ECP030477710_RS22570 | -
UDP-N-acetyl-D-mannosamine oxidoreductase | H2O + 2 NAD+ + UDP-N-acetyl-D-mannosamine -> 3 H+ + 2 NADH + UDP-N-acetyl-D-mannosaminouronate | cytosol | 1.1.1.336 | ECP030477710_RS22575 | -
UDP-N-Acetylglucosamine 4-Epimerase | UDP-N-acetyl-alpha-D-glucosamine(2-) <-> UDP-N-acetyl-D-galactosamine(2-) | cytosol | 5.1.3.7 | ECP030477710_RS05685 or (ECP030477710_RS05685 or ECP030477710_RS13105 or ECP030477710_RS13095) | -
UDP-N-acetylglucosamine acyltransferase | (R)-3-Hydroxytetradecanoyl-[acyl-carrier protein] + UDP-N-acetyl-alpha-D-glucosamine(2-) <-> acyl carrier protein + UDP-3-O-(3-hydroxytetradecanoyl)-N-acetylglucosamine | cytosol | 2.3.1.129 | ECP030477710_RS03035 | -
UDP-N-acetylglucosamine 1-carboxyvinyltransferase (EC 2.5.1.7) | Phosphoenolpyruvate + UDP-N-acetyl-alpha-D-glucosamine(2-) <-> phosphate + UDP-N-acetyl-3-O-(1-carboxyvinyl)-D-glucosamine | cytosol | 2.5.1.7 | ECP030477710_RS19560 | -

Genes: ECP030477710_RS19710, ECP030477710_RS05280, ECP030477710_RS19700, ECP030477710_RS19695, ECP030477710_RS05285, 1116171.3.4428.peg, ECP030477710_RS22575, ECP030477710_RS22570, ECP030477710_RS05685, ECP030477710_RS13105, ECP030477710_RS13095, ECP030477710_RS03035, ECP030477710_RS19560, 1116171.3.4429_5_4.peg